tRNA charging in Klebsiella pneumoniae subsp. pneumoniae MGH 78578
Subsystem of KP (mendessoares/MMinte), a genome-scale metabolic model of Klebsiella pneumoniae subsp. pneumoniae MGH 78578. It holds 22 reactions and 24 genes.
The model file names no subsystems; reactions are grouped by the subsystem or pathway that their identifiers have in BiGG, VMH, KEGG or MetaCyc, so a group may be only a fragment of its pathway.

1. Alanyl-tRNA synthetase (ALATRS), EC 6.1.1.7
   ala-L + ATP C10H12N5O13P3 + TRNA(Ala) -> L-Alanyl-tRNA(Ala) + AMP C10H12N5O7P + Diphosphate  (cytosol)
   Genes: KPN_03029

2. Arginyl-tRNA synthetase (ARGTRS), EC 6.1.1.19
   arg-L + ATP C10H12N5O13P3 + TRNA(Arg) -> AMP C10H12N5O7P + L-Arginyl-tRNA(Arg) + Diphosphate  (cytosol)
   Genes: KPN_02388

3. Asparaginyl-tRNA synthetase (ASNTRS), EC 6.1.1.22
   asn-L + ATP C10H12N5O13P3 + TRNA Asn C10H17O10PR2 -> AMP C10H12N5O7P + L-Asparaginyl-tRNA(Asn) + Diphosphate  (cytosol)
   Genes: KPN_00961

4. Aspartyl-tRNA synthetase (ASPTRS), EC 6.1.1.12, 6.1.1.23
   asp-L + ATP C10H12N5O13P3 + TRNA(Asp) -> AMP C10H12N5O7P + L-Aspartyl-tRNA(Asp) + Diphosphate  (cytosol)
   Genes: KPN_02380

5. Cysteinyl-tRNA synthetase (CYSTRS), EC 6.1.1.15, 6.1.1.16
   ATP C10H12N5O13P3 + cys-L + TRNA(Cys) -> AMP C10H12N5O7P + L-Cysteinyl-tRNA(Cys) + Diphosphate  (cytosol)
   Genes: KPN_00482

6. Glutaminyl-tRNA synthetase (GLNTRS), EC 6.1.1.18
   ATP C10H12N5O13P3 + gln-L + TRNA(Gln) -> AMP C10H12N5O7P + L-Glutaminyl-tRNA(Gln) + Diphosphate  (cytosol)
   Genes: KPN_00701

7. Glycyl-tRNA synthetase (GLYTRS), EC 6.1.1.14
   ATP C10H12N5O13P3 + Glycine + TRNA(Gly) -> AMP C10H12N5O7P + Glycyl-tRNA(Gly) + Diphosphate  (cytosol)
   Genes: KPN_03922 and KPN_03923

8. Histidyl-tRNA synthetase (HISTRS), EC 6.1.1.21
   ATP C10H12N5O13P3 + his-L + TRNA(His) -> AMP C10H12N5O7P + L-Histidyl-tRNA(His) + Diphosphate  (cytosol)
   Genes: KPN_02844

9. Isoleucyl-tRNA synthetase (ILETRS), EC 6.1.1.5
   ATP C10H12N5O13P3 + ile-L + TRNA(Ile) -> AMP C10H12N5O7P + L-Isoleucyl-tRNA(Ile) + Diphosphate  (cytosol)
   Genes: KPN_00021

10. Leucyl-tRNA synthetase (LEUTRS), EC 6.1.1.4
   ATP C10H12N5O13P3 + leu-L + TRNA(Leu) -> AMP C10H12N5O7P + L-Leucyl-tRNA(Leu) + Diphosphate  (cytosol)
   Genes: KPN_00674

11. Lysyl-tRNA synthetase (LYSTRS), EC 6.1.1.6
   ATP C10H12N5O13P3 + lys-L + TRNA(Lys) -> AMP C10H12N5O7P + L-Lysine-tRNA (Lys) + Diphosphate  (cytosol)
   Genes: KPN_00502 or KPN_03318

12. Methionyl-tRNA synthetase (METTRS), EC 6.1.1.10
   ATP C10H12N5O13P3 + met-L + TRNA(Met) -> AMP C10H12N5O7P + L-Methionyl-tRNA (Met) + Diphosphate  (cytosol)
   Genes: KPN_02560

13. Methionyl-tRNA formyltransferase (FMETTRS), EC 2.1.2.9
   10-Formyltetrahydrofolate + L-Methionyl-tRNA (Met) -> N-Formylmethionyl-tRNA + H+ + 5,6,7,8-Tetrahydrofolate  (cytosol)
   Genes: KPN_03688

14. Phenylalanyl-tRNA synthetase (PHETRS), EC 6.1.1.20
   ATP C10H12N5O13P3 + phe-L + TRNA(Phe) -> AMP C10H12N5O7P + L-Phenylalanyl-tRNA(Phe) + Diphosphate  (cytosol)
   Genes: KPN_02175 and KPN_02176

15. Prolyl-tRNA synthetase (PROTRS), EC 6.1.1.15
   ATP C10H12N5O13P3 + pro-L + TRNA(Pro) -> AMP C10H12N5O7P + Diphosphate + L-Prolyl-tRNA(Pro)  (cytosol)
   Genes: KPN_00208

16. Seryl-tRNA synthetase (SERTRS), EC 6.1.1.11
   ATP C10H12N5O13P3 + ser-L + TRNA(Ser) -> AMP C10H12N5O7P + Diphosphate + L-Seryl-tRNA(Ser)  (cytosol)
   Genes: KPN_00925

17. Seryl-tRNA synthetase (selenocystein) (SERTRS2), EC 6.1.1.11
   ATP C10H12N5O13P3 + ser-L + TRNA(SeCys) -> AMP C10H12N5O7P + Diphosphate + sertrna_sec  (cytosol)
   Genes: KPN_00925

18. selenocysteine synthase (SELCYSS), EC 2.9.1.1
   Selenophosphate + sertrna_sec -> H+ + Phosphate + L-Selenocysteinyl-tRNA(Sec)  (cytosol)
   Genes: KPN_03939

19. Threonyl-tRNA synthetase (THRTRS), EC 6.1.1.3
   ATP C10H12N5O13P3 + thr-L + TRNA(Thr) -> AMP C10H12N5O7P + Diphosphate + L-Threonyl-tRNA(Thr)  (cytosol)
   Genes: KPN_02180

20. Tryptophanyl-tRNA synthetase (TRPTRS), EC 6.1.1.2
   ATP C10H12N5O13P3 + TRNA(Trp) + trp-L -> AMP C10H12N5O7P + Diphosphate + L-Tryptophanyl-tRNA(Trp)  (cytosol)
   Genes: KPN_03755

21. tyrosyl-tRNA synthetase (TYRTRS), EC 6.1.1.1
   ATP C10H12N5O13P3 + TRNA(Tyr) + tyr-L -> AMP C10H12N5O7P + Diphosphate + L-Tyrosyl-tRNA(Tyr)  (cytosol)
   Genes: KPN_01975

22. Valyl-tRNA synthetase (VALTRS), EC 6.1.1.9
   ATP C10H12N5O13P3 + TRNA(Val) + val-L -> AMP C10H12N5O7P + Diphosphate + L-Valyl-tRNA(Val)  (cytosol)
   Genes: KPN_04663

Genes: KPN_03029, KPN_02388, KPN_00961, KPN_02380, KPN_00482, KPN_03688, KPN_00701, KPN_03922, KPN_03923, KPN_02844, KPN_00021, KPN_00674, KPN_00502, KPN_03318, KPN_02560, KPN_02175, KPN_02176, KPN_00208, KPN_03939, KPN_00925, KPN_02180, KPN_03755, KPN_01975, KPN_04663